# RNA polymerase - Enterobacter cloacae subsp. dissolvens SDM
KEGG pathway enl03020
Organism: Enterobacter cloacae subsp. dissolvens SDM (Prokaryotes > Bacteria > Enterobacteria > Enterobacter)
Projected from a reference pathway through KEGG orthologs, so not all of it need apply to this organism.
Only part of this genome's gene assignments is listed here.
Class: Genetic Information Processing > Transcription

Genes
- A3UG_20745: DNA-directed RNA polymerase subunit alpha [K03040; EC 2.7.7.6]
- rpoB (A3UG_01230): DNA-directed RNA polymerase subunit beta [K03043; EC 2.7.7.6]
